A KEGG organism pathway
Organism: Gulosibacter sediminis (Prokaryotes > Bacteria > Actinomycetota > Gulosibacter)
Genes are placed on KEGG's reference pathway by orthology. The organism may not use every step.

[Reaction sequence 1]
1) beta-D-Glucose 6-phosphate => D-Glucono-1,5-lactone 6-phosphate. beta-D-Glucose 6-phosphate + NADP+ <=> D-Glucono-1,5-lactone 6-phosphate + NADPH + H+ (R02736, EC 1.1.1.363, 1.1.1.49). Catalysed by glucose-6-phosphate 1-dehydrogenase: zwf (M3M28_06535). Alternatively: beta-D-Glucose 6-phosphate + NAD+ <=> D-Glucono-1,5-lactone 6-phosphate + NADH + H+ (R10907, EC 1.1.1.363). Catalysed by glucose-6-phosphate 1-dehydrogenase: zwf.
2) D-Glucono-1,5-lactone 6-phosphate => 6-Phospho-D-gluconate. D-Glucono-1,5-lactone 6-phosphate + H2O <=> 6-Phospho-D-gluconate (R02035, EC 3.1.1.31). Catalysed by 6-phosphogluconolactonase: pgl (M3M28_06545).
3) 6-Phospho-D-gluconate => D-Ribulose 5-phosphate. 6-Phospho-D-gluconate + NADP+ <=> D-Ribulose 5-phosphate + CO2 + NADPH + H+ (R01528, EC 1.1.1.44). Catalysed by 6-phosphogluconate dehydrogenase: gndA (M3M28_04490). Alternatively: 6-Phospho-D-gluconate + NAD+ <=> D-Ribulose 5-phosphate + CO2 + NADH + H+ (R10221, EC 1.1.1.343). Catalysed by 6-phosphogluconate dehydrogenase: gndA.
4) D-Ribulose 5-phosphate <=> D-Xylulose 5-phosphate (R01529, EC 5.1.3.1). Catalysed by ribulose-phosphate 3-epimerase: rpe (M3M28_06755).
5) From the product of step 3: D-Ribulose 5-phosphate <=> D-Ribose 5-phosphate. D-Ribose 5-phosphate <=> D-Ribulose 5-phosphate (R01056, EC 5.3.1.6). Catalysed by ribose 5-phosphate isomerase B: M3M28_03360.
6) D-Ribose 5-phosphate + D-Xylulose 5-phosphate <=> Sedoheptulose 7-phosphate + D-Glyceraldehyde 3-phosphate. Sedoheptulose 7-phosphate + D-Glyceraldehyde 3-phosphate <=> D-Ribose 5-phosphate + D-Xylulose 5-phosphate (R01641, EC 2.2.1.1). Catalysed by transketolase: M3M28_01750, M3M28_01755, tkt (M3M28_06520).
7) Sedoheptulose 7-phosphate + D-Glyceraldehyde 3-phosphate <=> D-Erythrose 4-phosphate + D-Fructose 6-phosphate (R08575, EC 2.2.1.2). Catalysed by transaldolase: tal (M3M28_06525).
8) D-Erythrose 4-phosphate + D-Xylulose 5-phosphate <=> D-Fructose 6-phosphate + D-Glyceraldehyde 3-phosphate. D-Fructose 6-phosphate + D-Glyceraldehyde 3-phosphate <=> D-Erythrose 4-phosphate + D-Xylulose 5-phosphate (R01067, EC 2.2.1.1). Catalysed by transketolase: M3M28_01750, M3M28_01755, tkt.
9) D-Fructose 6-phosphate <=> alpha-D-Glucose 6-phosphate. alpha-D-Glucose 6-phosphate <=> D-Fructose 6-phosphate (R13199, EC 5.3.1.9). Catalysed by glucose-6-phosphate isomerase: M3M28_06530.
10) alpha-D-Glucose 6-phosphate <=> beta-D-Glucose 6-phosphate (R02739, EC 5.3.1.9). Catalysed by glucose-6-phosphate isomerase: M3M28_06530.

[Reaction sequence 2]
1) Acetyl-CoA + Oxaloacetate <=> Citrate. Citrate + CoA <=> Acetyl-CoA + H2O + Oxaloacetate (R00351, EC 2.3.3.1). Catalysed by citrate synthase: M3M28_02615, M3M28_04985.
2) Citrate => Isocitrate. Citrate <=> cis-Aconitate + H2O (R01325, EC 4.2.1.3). Catalysed by aconitate hydratase: acnA (M3M28_07085). Then: Isocitrate <=> cis-Aconitate + H2O (R01900, EC 4.2.1.3). Catalysed by aconitate hydratase: acnA. Alternatively: Citrate <=> Isocitrate (R01324, EC 4.2.1.3). Catalysed by aconitate hydratase: acnA.
3) Isocitrate => 2-Oxoglutarate. Isocitrate + NADP+ <=> Oxalosuccinate + NADPH + H+ (R01899, EC 1.1.1.42). Catalysed by isocitrate dehydrogenase: M3M28_09515. Then: Oxalosuccinate <=> 2-Oxoglutarate + CO2 (R00268, EC 1.1.1.42). Catalysed by isocitrate dehydrogenase: M3M28_09515. Alternatively: Isocitrate + NADP+ <=> 2-Oxoglutarate + CO2 + NADPH + H+ (R00267, EC 1.1.1.42). Catalysed by isocitrate dehydrogenase: M3M28_09515.
4) 2-Oxoglutarate + Enzyme N6-(lipoyl)lysine => [Dihydrolipoyllysine-residue succinyltransferase] S-succinyldihydrolipoyllysine. 2-Oxoglutarate + Thiamin diphosphate <=> 3-Carboxy-1-hydroxypropyl-ThPP + CO2 (R00621, EC 1.2.4.2). Catalysed by multifunctional 2-oxoglutarate metabolism enzyme: M3M28_05410. Then: 3-Carboxy-1-hydroxypropyl-ThPP + Enzyme N6-(lipoyl)lysine <=> [Dihydrolipoyllysine-residue succinyltransferase] S-succinyldihydrolipoyllysine + Thiamin diphosphate (R03316, EC 1.2.4.2). Catalysed by multifunctional 2-oxoglutarate metabolism enzyme: M3M28_05410. Alternatively: 2-Oxoglutarate + Enzyme N6-(lipoyl)lysine <=> [Dihydrolipoyllysine-residue succinyltransferase] S-succinyldihydrolipoyllysine + CO2 (R01700, EC 1.2.4.2). Catalysed by multifunctional 2-oxoglutarate metabolism enzyme: M3M28_05410.
5) [Dihydrolipoyllysine-residue succinyltransferase] S-succinyldihydrolipoyllysine => Succinyl-CoA + Enzyme N6-(dihydrolipoyl)lysine. Succinyl-CoA + Enzyme N6-(dihydrolipoyl)lysine <=> CoA + [Dihydrolipoyllysine-residue succinyltransferase] S-succinyldihydrolipoyllysine (R02570, EC 2.3.1.61). Catalysed by multifunctional 2-oxoglutarate metabolism enzyme: M3M28_05410.
6) Enzyme N6-(dihydrolipoyl)lysine => Enzyme N6-(lipoyl)lysine. Enzyme N6-(dihydrolipoyl)lysine + NAD+ <=> Enzyme N6-(lipoyl)lysine + NADH + H+ (R07618, EC 1.8.1.4). Catalysed by dihydrolipoyl dehydrogenase: lpdA (M3M28_06185).
7) Succinyl-CoA <=> Succinate. ATP + Succinate + CoA <=> ADP + Orthophosphate + Succinyl-CoA (R00405, EC 6.2.1.5). Catalysed by succinyl-CoA synthetase alpha subunit: sucD (M3M28_09435); succinyl-CoA synthetase beta subunit: sucC (M3M28_09440).
8) Succinate <=> Fumarate. Quinone + Succinate <=> Hydroquinone + Fumarate (R02164, EC 1.3.5.1). Catalysed by succinate dehydrogenase flavoprotein subunit: sdhA (M3M28_10445); succinate dehydrogenase iron-sulfur subunit: M3M28_10450; succinate dehydrogenase cytochrome b subunit: sdhC (M3M28_10435); succinate dehydrogenase membrane anchor subunit: M3M28_10440.
9) Fumarate <=> (S)-Malate. (S)-Malate <=> Fumarate + H2O (R01082, EC 4.2.1.2). Catalysed by fumarate hydratase, class II: M3M28_04730.
10) (S)-Malate => Oxaloacetate. (S)-Malate + Quinone <=> Oxaloacetate + Hydroquinone (R00361, EC 1.1.5.4). Catalysed by malate dehydrogenase (quinone): mqo (M3M28_10710).

[Reaction sequence 3]
1) Glycerone phosphate <=> D-Glyceraldehyde 3-phosphate. D-Glyceraldehyde 3-phosphate <=> Glycerone phosphate (R01015, EC 5.3.1.1). Catalysed by triosephosphate isomerase (TIM): tpiA (M3M28_06555).
2) D-Glyceraldehyde 3-phosphate <=> 3-Phospho-D-glyceroyl phosphate. D-Glyceraldehyde 3-phosphate + Orthophosphate + NAD+ <=> 3-Phospho-D-glyceroyl phosphate + NADH + H+ (R01061, EC 1.2.1.12). Catalysed by glyceraldehyde 3-phosphate dehydrogenase (phosphorylating): gap (M3M28_06565), M3M28_08030.
3) 3-Phospho-D-glyceroyl phosphate <=> 3-Phospho-D-glycerate. ATP + 3-Phospho-D-glycerate <=> ADP + 3-Phospho-D-glyceroyl phosphate (R01512, EC 2.7.2.3). Catalysed by phosphoglycerate kinase: M3M28_06560.
4) 3-Phospho-D-glycerate <=> 2-Phospho-D-glycerate. 2-Phospho-D-glycerate <=> 3-Phospho-D-glycerate (R01518, EC 5.4.2.11). Catalysed by 2,3-bisphosphoglycerate-dependent phosphoglycerate mutase: M3M28_03520.
5) 2-Phospho-D-glycerate <=> Phosphoenolpyruvate. 2-Phospho-D-glycerate <=> Phosphoenolpyruvate + H2O (R00658, EC 4.2.1.11). Catalysed by enolase 1/2/3: eno (M3M28_04620).
6) Phosphoenolpyruvate => Pyruvate. ATP + Pyruvate <=> ADP + Phosphoenolpyruvate (R00200, EC 2.7.1.40). Catalysed by pyruvate kinase: pyk (M3M28_06700).

[Reaction sequence 4 (genes listed for only part of it)]
1) Oxaloacetate + Propanoyl-CoA <=> 2-Methylcitrate. Reaction R00931. No gene is listed for this step.
2) 2-Methylcitrate => 2-Methyl-trans-aconitate. Reaction R11263. No gene is listed for this step.
3) 2-Methyl-trans-aconitate => (Z)-But-2-ene-1,2,3-tricarboxylate. Reaction R11264. No gene is listed for this step.
Alternative to steps 2-3: 2-Methylcitrate => (Z)-But-2-ene-1,2,3-tricarboxylate. 2-Methylcitrate <=> (Z)-But-2-ene-1,2,3-tricarboxylate + H2O (R04424, EC 4.2.1.79). Catalysed by 2-methylcitrate dehydratase: M3M28_02605.
4) (Z)-But-2-ene-1,2,3-tricarboxylate <=> (2S,3R)-3-Hydroxybutane-1,2,3-tricarboxylate. (2S,3R)-3-Hydroxybutane-1,2,3-tricarboxylate <=> (Z)-But-2-ene-1,2,3-tricarboxylate + H2O (R04425, EC 4.2.1.99). Catalysed by aconitate hydratase A / 2-methylisocitrate dehydratase: acnA.
5) (2S,3R)-3-Hydroxybutane-1,2,3-tricarboxylate <=> Succinate. (2S,3R)-3-Hydroxybutane-1,2,3-tricarboxylate <=> Pyruvate + Succinate (R00409, EC 4.1.3.30). Catalysed by isocitrate/methylisocitrate lyase: aceA (M3M28_09525); methylisocitrate lyase: prpB (M3M28_02610).
6) Succinate <=> Fumarate. Reaction R02164 (sdhA, M3M28_10450, sdhC, M3M28_10440), as in step 8 of reaction sequence 2.
7) Fumarate <=> (S)-Malate. Reaction R01082 (M3M28_04730), as in step 9 of reaction sequence 2.
8) (S)-Malate => Oxaloacetate. Reaction R00361 (mqo), as in step 10 of reaction sequence 2.

[Reaction sequence 5]
1) 3-Phospho-D-glycerate => 3-Phosphonooxypyruvate. 3-Phospho-D-glycerate + NAD+ <=> 3-Phosphonooxypyruvate + NADH + H+ (R01513, EC 1.1.1.95). Catalysed by D-3-phosphoglycerate dehydrogenase / 2-oxoglutarate reductase: M3M28_00875, serA (M3M28_12700).
2) 3-Phosphonooxypyruvate => O-Phospho-L-serine. O-Phospho-L-serine + 2-Oxoglutarate <=> 3-Phosphonooxypyruvate + L-Glutamate (R04173, EC 2.6.1.52). Catalysed by phosphoserine aminotransferase: serC (M3M28_03660).
3) O-Phospho-L-serine => L-Serine. O-Phospho-L-serine + H2O <=> L-Serine + Orthophosphate (R00582, EC 3.1.3.3). Catalysed by phosphoserine phosphatase: serB (M3M28_06430).

[Reaction sequence 6]
1) L-Serine => O-Acetyl-L-serine. L-Serine + Acetyl-CoA <=> O-Acetyl-L-serine + CoA (R00586, EC 2.3.1.30). Catalysed by serine O-acetyltransferase: cysE (M3M28_05530).
2) O-Acetyl-L-serine + Hydrogen sulfide => L-Cysteine. O-Acetyl-L-serine + Hydrogen sulfide <=> L-Cysteine + Acetate (R00897, EC 2.5.1.47). Catalysed by cysteine synthase: cysK (M3M28_05535).

[Reaction sequence 7]
1) Acetyl-CoA <=> Acetyl phosphate. Acetyl-CoA + Orthophosphate <=> CoA + Acetyl phosphate (R00230, EC 2.3.1.8). Catalysed by phosphate acetyltransferase: pta (M3M28_10740).
2) Acetyl phosphate <=> Acetate. ATP + Acetate <=> ADP + Acetyl phosphate (R00315, EC 2.7.2.1). Catalysed by acetate kinase: M3M28_10735.

[Reaction sequence 8 (genes listed for only part of it)]
1) CO2 + D-Ribulose 1,5-bisphosphate => 3-Phospho-D-glycerate. Reaction R00024. No gene is listed for this step.
2) 3-Phospho-D-glycerate <=> 3-Phospho-D-glyceroyl phosphate. Reaction R01512 (M3M28_06560), as in step 3 of reaction sequence 3.
3) 3-Phospho-D-glyceroyl phosphate <=> D-Glyceraldehyde 3-phosphate. Reaction R01061 (gap, M3M28_08030), as in step 2 of reaction sequence 3.
4) D-Glyceraldehyde 3-phosphate <=> Glycerone phosphate. Reaction R01015 (tpiA), as in step 1 of reaction sequence 3.
5) D-Glyceraldehyde 3-phosphate + Glycerone phosphate <=> D-Fructose 1,6-bisphosphate. D-Fructose 1,6-bisphosphate <=> Glycerone phosphate + D-Glyceraldehyde 3-phosphate (R01068, EC 4.1.2.13). Catalysed by fructose-bisphosphate aldolase, class II: fbaA (M3M28_04760), M3M28_07560.
6) D-Fructose 1,6-bisphosphate => D-Fructose 6-phosphate. D-Fructose 1,6-bisphosphate + H2O <=> D-Fructose 6-phosphate + Orthophosphate (R00762, EC 3.1.3.11). Catalysed by fructose-1,6-bisphosphatase II: glpX (M3M28_04765).
7) D-Fructose 6-phosphate + D-Glyceraldehyde 3-phosphate <=> D-Erythrose 4-phosphate + D-Xylulose 5-phosphate. Reaction R01067 (M3M28_01750, M3M28_01755, tkt), as in step 8 of reaction sequence 1.
8) D-Erythrose 4-phosphate + Glycerone phosphate => Sedoheptulose 1,7-bisphosphate. Sedoheptulose 1,7-bisphosphate <=> Glycerone phosphate + D-Erythrose 4-phosphate (R01829, EC 4.1.2.13). Catalysed by fructose-bisphosphate aldolase, class II: fbaA, M3M28_07560.
9) From the product of step 7: D-Erythrose 4-phosphate + D-Fructose 6-phosphate <=> Sedoheptulose 7-phosphate + D-Glyceraldehyde 3-phosphate. Reaction R08575 (tal), as in step 7 of reaction sequence 1.
10) From the product of step 8: Sedoheptulose 1,7-bisphosphate => Sedoheptulose 7-phosphate. Reaction R01845. No gene is listed for this step.
11) Sedoheptulose 7-phosphate + D-Glyceraldehyde 3-phosphate <=> D-Ribose 5-phosphate + D-Xylulose 5-phosphate. Reaction R01641 (M3M28_01750, M3M28_01755, tkt), as in step 6 of reaction sequence 1.
12) D-Ribose 5-phosphate <=> D-Ribulose 5-phosphate. Reaction R01056 (M3M28_03360), as in step 5 of reaction sequence 1.
13) From the product of step 11: D-Xylulose 5-phosphate <=> D-Ribulose 5-phosphate. Reaction R01529 (rpe), as in step 4 of reaction sequence 1.
14) D-Ribulose 5-phosphate => D-Ribulose 1,5-bisphosphate. Reaction R01523. No gene is listed for this step.

[Reaction sequence 9 (genes listed for only part of it)]
1) alpha-D-Glucose => alpha-D-Glucose 6-phosphate. ATP + alpha-D-Glucose <=> ADP + alpha-D-Glucose 6-phosphate (R01786, EC 2.7.1.2). Catalysed by glucokinase: M3M28_08540. Alternatively: Polyphosphate + alpha-D-Glucose <=> Polyphosphate + alpha-D-Glucose 6-phosphate (R02189, EC 2.7.1.63). Catalysed by polyphosphate glucokinase: M3M28_06100.
2) alpha-D-Glucose 6-phosphate <=> D-Fructose 6-phosphate. Reaction R13199 (M3M28_06530), as in step 9 of reaction sequence 1.
3) D-Fructose 6-phosphate => D-Fructose 1,6-bisphosphate. Reaction R00756 or R05805. No gene is listed for this step.
4) D-Fructose 1,6-bisphosphate <=> Glycerone phosphate + D-Glyceraldehyde 3-phosphate. Reaction R01068 (fbaA, M3M28_07560), as in step 5 of reaction sequence 8.
5) Glycerone phosphate <=> D-Glyceraldehyde 3-phosphate. Reaction R01015 (tpiA), as in step 1 of reaction sequence 3.
6) D-Glyceraldehyde 3-phosphate <=> 3-Phospho-D-glyceroyl phosphate. Reaction R01061 (gap, M3M28_08030), as in step 2 of reaction sequence 3.
7) 3-Phospho-D-glyceroyl phosphate <=> 3-Phospho-D-glycerate. Reaction R01512 (M3M28_06560), as in step 3 of reaction sequence 3.
8) 3-Phospho-D-glycerate <=> 2-Phospho-D-glycerate. Reaction R01518 (M3M28_03520), as in step 4 of reaction sequence 3.
9) 2-Phospho-D-glycerate <=> Phosphoenolpyruvate. Reaction R00658 (eno), as in step 5 of reaction sequence 3.
10) Phosphoenolpyruvate => Pyruvate. Reaction R00200 (pyk), as in step 6 of reaction sequence 3.

[Reaction sequence 10 (genes listed for only part of it)]
1) D-Gluconic acid => 2-Dehydro-3-deoxy-D-gluconate. Reaction R01538. No gene is listed for this step.
2) 2-Dehydro-3-deoxy-D-gluconate => 2-Dehydro-3-deoxy-6-phospho-D-gluconate. ATP + 2-Dehydro-3-deoxy-D-gluconate <=> ADP + 2-Dehydro-3-deoxy-6-phospho-D-gluconate (R01541, EC 2.7.1.45). Catalysed by 2-dehydro-3-deoxygluconokinase: M3M28_11555.
3) 2-Dehydro-3-deoxy-6-phospho-D-gluconate <=> D-Glyceraldehyde 3-phosphate + Pyruvate (R05605, EC 4.1.2.14). Catalysed by 2-dehydro-3-deoxyphosphogluconate aldolase / (4S)-4-hydroxy-2-oxoglutarate aldolase: eda (M3M28_11560).
4) D-Glyceraldehyde 3-phosphate <=> 3-Phospho-D-glyceroyl phosphate. Reaction R01061 (gap, M3M28_08030), as in step 2 of reaction sequence 3.
5) 3-Phospho-D-glyceroyl phosphate <=> 3-Phospho-D-glycerate. Reaction R01512 (M3M28_06560), as in step 3 of reaction sequence 3.

[Reaction sequence 11 (genes listed for only part of it)]
1) Acetyl-CoA + Oxaloacetate <=> Citrate. Reaction R00351 (M3M28_02615, M3M28_04985), as in step 1 of reaction sequence 2.
2) Citrate => cis-Aconitate. Reaction R01325 (acnA), as in step 2 of reaction sequence 2.
3) cis-Aconitate => Isocitrate. Reaction R01900 (acnA), as in step 2 of reaction sequence 2.
4) Isocitrate => Glyoxylate. Isocitrate <=> Succinate + Glyoxylate (R00479, EC 4.1.3.1). Catalysed by isocitrate/methylisocitrate lyase: aceA.
5) Acetyl-CoA + Glyoxylate <=> (S)-Malate. (S)-Malate + CoA <=> Acetyl-CoA + H2O + Glyoxylate (R00472, EC 2.3.3.9). Catalysed by malate synthase: aceB (M3M28_09520).
6) (S)-Malate <=> Oxaloacetate. Reaction R00342. No gene is listed for this step.

[Further reactions]
Acetyl-CoA => Malonyl-CoA. ATP + Acetyl-CoA + HCO3- <=> ADP + Orthophosphate + Malonyl-CoA (R00742, EC 6.4.1.2). Catalysed by acetyl-CoA/propionyl-CoA/long-chain acyl-CoA carboxylase, biotin carboxylase, biotin carboxyl carrier protein: M3M28_10205, M3M28_10315.
Propanoyl-CoA => (S)-Methylmalonyl-CoA. ATP + Propanoyl-CoA + HCO3- <=> ADP + Orthophosphate + (S)-Methylmalonyl-CoA (R01859, EC 6.4.1.3). Catalysed by acetyl-CoA/propionyl-CoA/long-chain acyl-CoA carboxylase, biotin carboxylase, biotin carboxyl carrier protein: M3M28_10205, M3M28_10315; propionyl-CoA/long-chain acyl-CoA carboxylase carboxyl transferase subunit: M3M28_10270.
Acetoacetyl-CoA <=> Acetyl-CoA. 2 Acetyl-CoA <=> CoA + Acetoacetyl-CoA (R00238, EC 2.3.1.9). Catalysed by acetyl-CoA C-acetyltransferase: M3M28_01505.
Pyruvate => Oxaloacetate. ATP + Pyruvate + HCO3- <=> ADP + Orthophosphate + Oxaloacetate (R00344, EC 6.4.1.1). Catalysed by pyruvate carboxylase: M3M28_07470.
Hydrogen peroxide => Oxygen. 2 Hydrogen peroxide <=> Oxygen + 2 H2O (R00009, EC 1.11.1.6). Catalysed by catalase: M3M28_09985.
Glycine => L-Serine. 5,10-Methylenetetrahydrofolate + Glycine + H2O <=> Tetrahydrofolate + L-Serine (R00945, EC 2.1.2.1). Catalysed by glycine hydroxymethyltransferase: M3M28_09350.
Glycine => Ammonia. Glycine + Tetrahydrofolate + NAD+ <=> 5,10-Methylenetetrahydrofolate + Ammonia + CO2 + NADH + H+ (R01221, EC 1.4.1.27). Catalysed by dihydrolipoyl dehydrogenase: lpdA.
Acetate => Acetyl-CoA. ATP + Acetate + CoA <=> AMP + Diphosphate + Acetyl-CoA (R00235, EC 6.2.1.1). Catalysed by acetyl-CoA synthetase: M3M28_05005, acs (M3M28_10650).
10-Formyltetrahydrofolate => 5,10-Methenyltetrahydrofolate. 5,10-Methenyltetrahydrofolate + H2O <=> 10-Formyltetrahydrofolate + H+ (R01655, EC 3.5.4.9). Catalysed by methylenetetrahydrofolate dehydrogenase (NADP+) / methenyltetrahydrofolate cyclohydrolase: M3M28_09345.
5,10-Methenyltetrahydrofolate => 5,10-Methylenetetrahydrofolate. 5,10-Methylenetetrahydrofolate + NADP+ <=> 5,10-Methenyltetrahydrofolate + NADPH (R01220, EC 1.5.1.5). Catalysed by methylenetetrahydrofolate dehydrogenase (NADP+) / methenyltetrahydrofolate cyclohydrolase: M3M28_09345.
5,10-Methylenetetrahydrofolate => 5-Methyltetrahydrofolate. 5-Methyltetrahydrofolate + NAD+ <=> 5,10-Methylenetetrahydrofolate + NADH + H+ (R07168, EC 1.5.1.54). Catalysed by methylenetetrahydrofolate reductase (NADH): M3M28_04475, M3M28_08900.
Propanoyl-CoA => Propenoyl-CoA. Propanoyl-CoA + Oxygen <=> Propenoyl-CoA + Hydrogen peroxide (R12356, EC 1.3.3.6). Catalysed by acyl-CoA oxidase: M3M28_00690.
3-Oxopropanoate => Acetyl-CoA. 3-Oxopropanoate + CoA + NAD+ <=> Acetyl-CoA + CO2 + NADH + H+ (R00705, EC 1.2.1.18, 1.2.1.27). Catalysed by malonate-semialdehyde dehydrogenase (acetylating) / methylmalonate-semialdehyde dehydrogenase: M3M28_00250.
3-Oxopropanoate => Acetyl-CoA. 3-Oxopropanoate + CoA + NADP+ <=> Acetyl-CoA + CO2 + NADPH + H+ (R00706, EC 1.2.1.18). Catalysed by malonate-semialdehyde dehydrogenase (acetylating) / methylmalonate-semialdehyde dehydrogenase: M3M28_00250.
Dihydrolipoylprotein => Lipoylprotein. Dihydrolipoylprotein + NAD+ <=> Lipoylprotein + NADH + H+ (R03815, EC 1.8.1.4). Catalysed by dihydrolipoyl dehydrogenase: lpdA.
D-Ribose 5-phosphate <=> 5-Phospho-alpha-D-ribose 1-diphosphate. ATP + D-Ribose 5-phosphate <=> AMP + 5-Phospho-alpha-D-ribose 1-diphosphate (R01049, EC 2.7.6.1). Catalysed by ribose-phosphate pyrophosphokinase: M3M28_04470.
Pyruvate => Acetyl-CoA. Pyruvate + CoA + NAD+ <=> Acetyl-CoA + CO2 + NADH + H+ (R00209, EC 1.2.1.104). Catalysed by pyruvate dehydrogenase E1 component: aceE (M3M28_06025); dihydrolipoyl dehydrogenase: lpdA; pyruvate dehydrogenase E2 component (dihydrolipoyllysine-residue acetyltransferase): M3M28_00360, sucB (M3M28_06180).
Butanoyl-CoA => Crotonoyl-CoA. Butanoyl-CoA + FAD <=> FADH2 + Crotonoyl-CoA (R01175, EC 1.3.3.6). Catalysed by acyl-CoA oxidase: M3M28_00690.
(S)-3-Hydroxybutanoyl-CoA <=> Acetoacetyl-CoA. (S)-3-Hydroxybutanoyl-CoA + NADP+ <=> Acetoacetyl-CoA + NADPH + H+ (R01976, EC 1.1.1.157). Catalysed by 3-hydroxybutyryl-CoA dehydrogenase: M3M28_02960, M3M28_07180.
2-Oxoglutarate => Succinyl-CoA. 2-Oxoglutarate + CoA + NAD+ <=> Succinyl-CoA + CO2 + NADH + H+ (R08549, EC 1.2.1.105). Catalysed by dihydrolipoyl dehydrogenase: lpdA; multifunctional 2-oxoglutarate metabolism enzyme: M3M28_05410.
alpha-D-Glucose 6-phosphate <=> beta-D-Fructose 6-phosphate (R02740, EC 5.3.1.9). Catalysed by glucose-6-phosphate isomerase: M3M28_06530.
L-Serine => Ammonia + Pyruvate. L-Serine <=> Pyruvate + Ammonia (R00220, EC 4.3.1.19). Catalysed by threonine dehydratase: ilvA (M3M28_04680).
Formaldehyde => Formate. Formaldehyde + NAD+ + H2O <=> Formate + NADH + H+ (R00604, EC 1.2.1.46). Catalysed by glutathione-independent formaldehyde dehydrogenase: M3M28_08460.
Formaldehyde => Formate. S-(Hydroxymethyl)glutathione + NAD+ <=> S-Formylglutathione + NADH + H+ (R06983, EC 1.1.1.284). Catalysed by S-(hydroxymethyl)glutathione dehydrogenase / alcohol dehydrogenase: M3M28_02235, M3M28_09190.
Formaldehyde => 5,10-Methylenetetrahydromethanopterin. 5,6,7,8-Tetrahydromethanopterin + Formaldehyde <=> 5,10-Methylenetetrahydromethanopterin + H2O (R08058, EC 4.2.1.147). Catalysed by 5,6,7,8-tetrahydromethanopterin hydro-lyase: fae (M3M28_08760).

This pathway is Carbon metabolism - Gulosibacter sediminis.
KEGG pathway gsd01200
Class: Pathway map

[Modules complete in this genome]
Serine biosynthesis, glycerate-3P => serine (M00020)
Cysteine biosynthesis, serine => cysteine (M00021)
Citrate cycle, first carbon oxidation, oxaloacetate => 2-oxoglutarate (M00010)
Citrate cycle, second carbon oxidation, 2-oxoglutarate => oxaloacetate (M00011)
Glycolysis, core module involving three-carbon compounds (M00002)
Pentose phosphate pathway (Pentose phosphate cycle) (M00004)
PRPP biosynthesis, ribose-5P => PRPP (M00005)
Pentose phosphate pathway, oxidative phase, glucose-6P => ribulose-5P (M00006)
Pentose phosphate pathway, non-oxidative phase, fructose-6P => ribose-5P (M00007)
Citrate cycle (TCA cycle, Krebs cycle) (M00009)
Phosphate acetyltransferase-acetate kinase pathway, acetyl-CoA => acetate (M00579)
Pyruvate oxidation, pyruvate => acetyl-CoA (M00307)
Methylcitrate cycle (M00982)
